One subsystem of AGORA2 Clostridioides difficile 002 P50 2011, a genome-scale metabolic model of Clostridioides difficile 002 P50 2011, version 2.01: 16 reactions and 17 genes.

reaction | equation | compartment | EC | gene rule | PMID
Deoxylimonate A-ring-lactonohydrolase | Deoxylimonate + H2O <-> Deoxylimononic acid D-ring-lactone + H+ | cytosol | - | HMPREF1122_RS03910 or HMPREF1122_RS05095 | -
hydroxycinnamoyl-CoA:anthocyanidin 3,5-diglucoside 5-O-glucoside-6-O-hydroxycinnamoyltransferase | Caffeoyl-CoA + Pelargonidin 3,5-di-beta-D-glucoside <-> CoA + H+ + Pelargonidin 3-glucoside 5-caffeoylglucoside | cytosol | - | HMPREF1122_RS16300 | -
hydroxycinnamoyl-CoA:anthocyanidin 3,5-diglucoside 5-O-glucoside-6-O-hydroxycinnamoyltransferase | Caffeoyl-CoA + Delphinidin 3,5-diglucoside <-> CoA + Delphinidin 3-glucoside 5-caffoyl-glucoside + H+ | cytosol | - | HMPREF1122_RS16300 | -
hydroxycinnamoyl-CoA:anthocyanidin 3,5-diglucoside 5-O-glucoside-6-O-hydroxycinnamoyltransferase | 4-coumaroyl-CoA(4-) + Pelargonidin 3,5-di-beta-D-glucoside <-> Pelargonidin 3-O-beta-D-glucoside 5-O-(6-coumaroyl-beta-D-glucoside) + CoA | cytosol | - | HMPREF1122_RS16300 | -
hydroxycinnamoyl-CoA:anthocyanidin 3,5-diglucoside 5-O-glucoside-6-O-hydroxycinnamoyltransferase | 4-coumaroyl-CoA(4-) + Delphinidin 3,5-diglucoside <-> Delphinidin 3-O-beta-D-glucoside 5-O-(6-coumaroyl-beta-D-glucoside) + CoA | cytosol | - | HMPREF1122_RS16300 | -
hydroxycinnamoyl-CoA:anthocyanidin 3,5-diglucoside 5-O-glucoside-6-O-hydroxycinnamoyltransferase | Caffeoyl-CoA + Cyanin <-> Cyanidin 3-glucoside 5-caffeoylglucoside + CoA + H+ | cytosol | - | HMPREF1122_RS16300 | -
hydroxycinnamoyl-CoA:anthocyanidin 3,5-diglucoside 5-O-glucoside-6-O-hydroxycinnamoyltransferase | 4-coumaroyl-CoA(4-) + Cyanin <-> Cyanidin 3-O-beta-D-glucoside 5-O-(6-coumaroyl-beta-D-glucoside) + CoA | cytosol | - | HMPREF1122_RS16300 | -
S-adenosyl-L-methionine:16-methoxy-2,3-dihydro-3-hydroxytabersonine N-methyltransferase | 16-Methoxy-2,3-dihydro-3-hydroxytabersonine + S-Adenosyl-L-methionine <-> S-Adenosyl-L-homocysteine + Deacetoxyvindoline + H+ | cytosol | - | WP_003427514.1 or WP_003429278.1 or HMPREF1122_RS06210 or HMPREF1122_RS12800 | -
S-Adenosyl-L-methionine:5,7,4-trihydroxyflavone 4-O-methyltransferase | S-Adenosyl-L-methionine + Apigenin <-> Acacetin + S-Adenosyl-L-homocysteine + H+ | cytosol | - | HMPREF1122_RS17550 | -
(R)-mandelate:NAD+ 2-oxidoreductase | NAD+ + (R)-Mandelate <-> Benzoylformate + H+ + NADH | cytosol | - | HMPREF1122_RS11340 or WP_003428055.1 | -
(R)-(+)-Citronellal:NAD+ Oxidoreductase | H2O + NAD+ + (R)-(+)-Citronellal <-> Citronellate + 2 H+ + NADH | cytosol | - | WP_003428055.1 or HMPREF1122_RS11340 | -
(S)-(-)-Citronellal:NAD+ Oxidoreductase | H2O + NAD+ + (S)-3,7-Dimethyloct-6-enal <-> Citronellate + 2 H+ + NADH | cytosol | - | WP_003428055.1 or HMPREF1122_RS11340 | -
thiomorpholine-3-carboxylate:NADP+ 5,6-oxidoreductase | NADP+ + Thiomorpholine 3-carboxylate <-> 3,4-Dehydrothiomorpholine-3-carboxylate + H+ + NADPH | cytosol | - | WP_003429226.1 or WP_003430312.1 or WP_003427984.1 or WP_003430136.1 or WP_003430543.1 | -
thiomorpholine-3-carboxylate:NAD+ 5,6-oxidoreductase | NAD+ + Thiomorpholine 3-carboxylate <-> 3,4-Dehydrothiomorpholine-3-carboxylate + H+ + NADH | cytosol | - | WP_003430136.1 or WP_003430543.1 or WP_003429226.1 or WP_003430312.1 or WP_003427984.1 | -
violaxanthin-neoxanthin isomerase (epoxide-opening) | Violaxanthin <-> Neoxanthin | cytosol | - | WP_003430320.1 or HMPREF1122_RS02685 | -
violaxanthin-neoxanthin isomerase (epoxide-opening) | 9-cis-Neoxanthin <-> 9-cis-Violaxanthin | cytosol | - | HMPREF1122_RS02685 or WP_003430320.1 | -

Genes: HMPREF1122_RS03910, HMPREF1122_RS05095, HMPREF1122_RS16300, WP_003427514.1, WP_003429278.1, HMPREF1122_RS06210, HMPREF1122_RS12800, HMPREF1122_RS11340, WP_003428055.1, HMPREF1122_RS17550, WP_003429226.1, WP_003430312.1, WP_003427984.1, WP_003430136.1, WP_003430543.1, WP_003430320.1, HMPREF1122_RS02685

Subsystem: Flavonoid, isoflavonoid, and polyphenol metabolism